Butanoate metabolism in Pseudomonas aeruginosa NCGM2 S1
Subsystem of AGORA2 Pseudomonas aeruginosa NCGM2 S1, a genome-scale metabolic model of Pseudomonas aeruginosa NCGM2 S1, version 2.01. It holds 13 reactions and 23 genes.
Reactions are grouped by the subsystem they have in other AGORA2 strains.

reaction | equation | compartment | EC | gene rule | PMID
acyl-CoA dehydrogenase (hexanoyl-CoA) | H+ + trans-Hex-2-enoyl-CoA + NADH ⇌ Hexanoyl-CoA (n-C6:0CoA) + NAD+ | cytoplasm | 1.3.8.1 | 1089456.5.peg.3904 or 1089456.5.peg.1858 or 1089456.5.peg.2043 or 1089456.5.peg.3600 or 1089456.5.peg.2403 or 1089456.5.peg.3321 | -
(R)-3-Hydroxybutanoate:NAD+ oxidoreductase | (R)-3-hydroxybutyrate + NAD+ ⇌ Acetoacetate + H+ + NADH | cytoplasm | 1.1.1.30 | 1089456.5.peg.2955 | -
R R butanediol dehydrogenase | R R 2 3 Butanediol + NAD+ ⇌ (R)-Acetoin + H+ + NADH | cytoplasm | 1.1.1.4 | 1089456.5.peg.5342 | -
acetoin dehydrogenase complex | (R)-Acetoin + CoA + NAD+ ⇌ Acetaldehyde + Acetyl-CoA + H+ + NADH | cytoplasm | 2.3.1.190 | 1089456.5.peg.5341 and 1089456.5.peg.5340 and 1089456.5.peg.5339 | -
Acetyl-CoA:butyrate-CoA transferase | Acetyl-CoA + Butyrate → Acetate + Butanoyl-CoA | cytoplasm | 2.8.3.8 | - | -
acyl-CoA dehydrogenase (butanoyl-CoA) | crotonoyl-CoA(4-) + H+ + NADH ⇌ Butanoyl-CoA + NAD+ | cytoplasm | 1.3.8.1 | 1089456.5.peg.3904 or 1089456.5.peg.1858 or 1089456.5.peg.2043 or 1089456.5.peg.3600 or 1089456.5.peg.2403 or 1089456.5.peg.3321 or 1089456.5.peg.1644 or 1089456.5.peg.1160 or 1089456.5.peg.2504 or 1089456.5.peg.3551 or 1089456.5.peg.3184 or 1089456.5.peg.544 | -
acyl-CoA dehydrogenase (butanoyl-CoA) | Butanoyl-CoA + FAD → crotonoyl-CoA(4-) + FADH2 | cytoplasm | - | - | -
glutaryl-CoA dehydrogenase | FAD + glutaryl-CoA(5-) + H+ → crotonoyl-CoA(4-) + CO2 + FADH2 | cytoplasm | 1.3.8.6 | - | -
Hydroxymethylglutaryl-CoA lyase | Hydroxymethylglutaryl-CoA → Acetoacetate + Acetyl-CoA | cytoplasm | 4.1.3.4 | 1089456.5.peg.2963 | -
acetoacetyl-CoA reductase reversible | Acetoacetyl-CoA + H+ + NADPH → (S)-3-hydroxybutanoyl-CoA(4-) + NADP+ | cytoplasm | - | 1089456.5.peg.2501 | -
(S)-3-Hydroxybutanoyl-coa[c] 3-epimerase | (S)-3-hydroxybutanoyl-CoA(4-) ⇌ (R)-3-hydroxybutanoyl-CoA(4-) | cytoplasm | 5.1.2.3 | 1089456.5.peg.2619 or 1089456.5.peg.4120 or 1089456.5.peg.5928 | -
(S,S)-Butane-2,3-diol:NAD+ oxidoreductase | (S,S)-2,3-Butanediol + NAD+ ⇌ (S)-Acetoin + H+ + NADH | cytoplasm | 1.1.1.76 | 1089456.5.peg.5342 | -
succinate-semialdehyde dehydrogenase (NADP), reversible | H2O + NADP+ + Succinic semialdehyde ⇌ 2 H+ + NADPH + Succinate | cytoplasm | 1.2.1.16 | 1089456.5.peg.353 | -